Biotin metabolism in Paenibacillus polymyxa (strain SC2)
Subsystem of Path2Models BMID000000140438, a genome-scale metabolic model of Paenibacillus polymyxa (strain SC2). It holds 13 reactions and 17 genes.
The model assigns no subsystems; reactions are grouped by the KEGG pathway of their KEGG reaction, so a group may be only a fragment of its pathway. Arrows are two-way because the pipeline did not curate directions.

1. Biotinyl-5'-AMP:apo-[carboxylase] ligase (AMP-forming) (MNXR48741_i), EC 6.3.4.10, 6.3.4.11, 6.3.4.15, 6.3.4.9
   H(+) + AMP + Holo-[carboxylase] <=> biotinyl-5'-AMP + Apo-[carboxylase]  (intracellular)
   Genes: PPSC2_c3085

2. biotin:CoA ligase (AMP-forming) (MNXR934_i), EC 6.2.1.11, 6.3.4.10, 6.3.4.11, 6.3.4.15, 6.3.4.9
   H(+) + ATP + biotin <=> diphosphate(3-) + biotinyl-5'-AMP  (intracellular)
   Genes: PPSC2_c3085

3. dethiobiotin:sulfur sulfurtransferase (MNXR59220_i), EC 2.8.1.6
   2 H(+) + dethiobiotin(1-) + 2 S-adenosyl-L-methionine + 2 e(-) + a sulfur acceptor <=> biotin + 2 5'-deoxyadenosine + 2 L-methionine zwitterion  (intracellular)
   Genes: PPSC2_c2810 or PPSC2_c3049

4. 3-hydroxyglutaryl-[acp]-methyl-ester:NADP+ oxidoreductase (MNXR61368_i), EC 1.1.1.100
   H(+) + NADPH + 3-Ketoglutaryl-[acp] methyl ester <=> NADP(+) + 3-Hydroxyglutaryl-[acp] methyl ester  (intracellular)
   Genes: PPSC2_c2051 or PPSC2_c2163 or PPSC2_c2569 or PPSC2_c2845 or PPSC2_c4390 or PPSC2_c5085 or PPSC2_c5301 or PPSC2_c5306

5. 3-hydroxyglutaryl-[acp]-methyl-ester hydro-lyase (MNXR61369_i), EC 4.2.1.59
   H2O + Enoylglutaryl-[acp] methyl ester <=> 3-Hydroxyglutaryl-[acp] methyl ester  (intracellular)
   Genes: PPSC2_c0085 or PPSC2_c4943

6. glutaryl-[acp]-methyl-ester:NADP+ oxidoreductase (MNXR61370_i), EC 1.3.1.10
   H(+) + NADPH + Enoylglutaryl-[acp] methyl ester <=> NADP(+) + Glutaryl-[acp] methyl ester  (intracellular)
   Genes: PPSC2_c0080

7. glutaryl-[acp]-methyl-ester:malonyl-[acyl-carrier protein] C-acyltransferase (decarboxylating) (MNXR61371_i), EC 2.3.1.179, 2.3.1.41
   CO(2) + holo-[acyl-carrier protein] + 3-Ketopimeloyl-[acp] methyl ester <=> carboxyacetyl-[acyl-carrier protein] + Glutaryl-[acp] methyl ester  (intracellular)
   Genes: PPSC2_c1945 or PPSC2_c2053

8. malonyl-[acyl-carrier protein]-methyl-ester:malonyl-[acyl-carrier protein] C-acyltransferase (MNXR61367_i), EC 2.3.1.179, 2.3.1.41
   CO(2) + holo-[acyl-carrier protein] + 3-Ketoglutaryl-[acp] methyl ester <=> carboxyacetyl-[acyl-carrier protein] + Malonyl-[acp] methyl ester  (intracellular)
   Genes: PPSC2_c1945 or PPSC2_c2053

9. 3-hydroxypimeloyl-[acp]-methyl-ester:NADP+ oxidoreductase (MNXR61372_i), EC 1.1.1.100
   H(+) + NADPH + 3-Ketopimeloyl-[acp] methyl ester <=> NADP(+) + 3-Hydroxypimeloyl-[acp] methyl ester  (intracellular)
   Genes: PPSC2_c2051 or PPSC2_c2163 or PPSC2_c2569 or PPSC2_c2845 or PPSC2_c4390 or PPSC2_c5085 or PPSC2_c5301 or PPSC2_c5306

10. 3-hydroxypimeloyl-[acp]-methyl-ester hydro-lyase (MNXR61373_i), EC 4.2.1.59
   H2O + Enoylpimeloyl-[acp] methyl ester <=> 3-Hydroxypimeloyl-[acp] methyl ester  (intracellular)
   Genes: PPSC2_c0085 or PPSC2_c4943

11. pimelyl-[acyl-carrier protein]-methyl-ester:NADP+ oxidoreductase (MNXR61374_i), EC 1.3.1.10
   H(+) + NADPH + Enoylpimeloyl-[acp] methyl ester <=> Pimelyl-[acyl-carrier protein] methyl ester + NADP(+)  (intracellular)
   Genes: PPSC2_c0080

12. S-Adenosyl-L-methionine:8-amino-7-oxononanoate aminotransferase (MNXR700_i), EC 2.6.1.62
   8-amino-7-oxononanoic acid zwitterion + S-adenosyl-L-methionine <=> 7,8-diaminononanoate cation + S-adenosyl-4-methylthio-2-oxobutanoate  (intracellular)
   Genes: MetaCyc_GBY1_2903_MONOMER

13. 7,8-Diaminononanoate:carbon-dioxide cyclo-ligase (MNXR1455_i), EC 6.3.3.3
   3 H(+) + dethiobiotin(1-) + ADP + phosphate <=> 7,8-diaminononanoate cation + CO(2) + ATP  (intracellular)

Genes: PPSC2_c3085, PPSC2_c2810, PPSC2_c3049, PPSC2_c2051, PPSC2_c2163, PPSC2_c2569, PPSC2_c2845, PPSC2_c4390, PPSC2_c5085, PPSC2_c5301, PPSC2_c5306, PPSC2_c0085, PPSC2_c4943, PPSC2_c0080, PPSC2_c1945, PPSC2_c2053, MetaCyc_GBY1_2903_MONOMER